Path2Models BMID000000141131: Cyanoamino acid metabolism
Organism: Mahella australiensis (strain DSM 15567 / CIP 107919 / 50-1 BON)
8 reactions and 7 genes.
The model assigns no subsystems; reactions are grouped by the KEGG pathway of their KEGG reaction, so a group may be only a fragment of its pathway. Arrows are two-way because the pipeline did not curate directions.

1. 5,10-Methylenetetrahydrofolate:glycine hydroxymethyltransferase (MNXR2619_i), EC 2.1.2.1
   (6R)-5,10-methylenetetrahydrofolate + H2O + glycine ⇌ L-serine + (6S)-5,6,7,8-tetrahydrofolate  (intracellular)
   Genes: Mahau_0939 or MetaCyc_GH33_973_MONOMER

2. RXN-5341.c (MNXR22682_i), EC 3.2.1.21
   H2O + linamarin ⇌ beta-D-glucose + 2-hydroxy-2-methylpropanenitrile  (intracellular)
   Genes: Mahau_0643 or Mahau_2031 or Mahau_2066

3. RXN-9674.c (MNXR23958_i), EC 3.2.1.21
   beta-D-glucose + (2R)-2-hydroxy-2-methylbutanenitrile ⇌ lotaustralin + H2O  (intracellular)
   Genes: Mahau_0643 or Mahau_2031 or Mahau_2066

4. RXN-9588.c (MNXR12066_i), EC 3.2.1.-, 3.2.1.21
   H2O + dhurrin ⇌ beta-D-glucose + (S)-4-hydroxymandelonitrile  (intracellular)
   Genes: Mahau_0643 or Mahau_2031 or Mahau_2066

5. amygdalin beta-glucosidase (MNXR8496_i), EC 3.2.1.117, 3.2.1.21
   H2O + (R)-amygdalin ⇌ (R)-prunasin + D-glucopyranose  (intracellular)
   Genes: Mahau_0643 or Mahau_2031 or Mahau_2066

6. (R)-Prunasin beta-D-glucohydrolase (MNXR8497_i), EC 3.2.1.118, 3.2.1.21
   H2O + (R)-prunasin ⇌ mandelonitrile + D-glucopyranose  (intracellular)
   Genes: Mahau_0643 or Mahau_2031 or Mahau_2066

7. L-aspartate:ammonia ligase (AMP-forming) (MNXR844_i), EC 6.3.1.1, 6.3.5.4
   H(+) + diphosphate(3-) + AMP + L-asparagine zwitterion ⇌ NH4(+) + ATP + L-aspartate(1-)  (intracellular)
   Genes: Mahau_1935 or MetaCyc_GH33_1981_MONOMER

8. L-Asparagine amidohydrolase (MNXR842_i), EC 3.5.1.1, 3.5.1.38, 3.5.5.4
   NH4(+) + L-aspartate(1-) ⇌ L-asparagine zwitterion + H2O  (intracellular)
   Genes: Mahau_1935